One subsystem of RBA model of TFA model of The Consensus Genome-Scale Metabolic Model of Yeast (SchubertP/DeleteriousGenes), a genome-scale metabolic model of Saccharomyces cerevisiae S288C: 54 reactions and 6 genes.

1. Putative aryl-alcohol dehydrogenase AAD3 (EC 1.1.1.-) (iso1)
   NAD + 4-methylbenzyl alcohol + rev efficiency 4MBZALDH_iso1_enzyme ⇌ H+ + NADH + 4-methylbenzaldehyde + fwd efficiency 4MBZALDH_iso1_enzyme  (cytoplasm)
   Genes: AAD3 [YCR107W]

2. Putative aryl-alcohol dehydrogenase AAD3 (EC 1.1.1.-) (iso2)
   NAD + 4-methylbenzyl alcohol + rev efficiency 4MBZALDH_iso2_enzyme ⇌ H+ + NADH + 4-methylbenzaldehyde + fwd efficiency 4MBZALDH_iso2_enzyme  (cytoplasm)
   Genes: AAD4 [YDL243C]

3. Putative aryl-alcohol dehydrogenase AAD3 (EC 1.1.1.-) (iso3)
   NAD + 4-methylbenzyl alcohol + rev efficiency 4MBZALDH_iso3_enzyme ⇌ H+ + NADH + 4-methylbenzaldehyde + fwd efficiency 4MBZALDH_iso3_enzyme  (cytoplasm)
   Genes: AAD10 [YJR155W]

4. Putative aryl-alcohol dehydrogenase AAD3 (EC 1.1.1.-) (iso4)
   NAD + 4-methylbenzyl alcohol + rev efficiency 4MBZALDH_iso4_enzyme ⇌ H+ + NADH + 4-methylbenzaldehyde + fwd efficiency 4MBZALDH_iso4_enzyme  (cytoplasm)
   Genes: AAD14 [YNL331C]

5. Putative aryl-alcohol dehydrogenase AAD3 (EC 1.1.1.-) (iso5)
   NAD + 4-methylbenzyl alcohol + rev efficiency 4MBZALDH_iso5_enzyme ⇌ H+ + NADH + 4-methylbenzaldehyde + fwd efficiency 4MBZALDH_iso5_enzyme  (cytoplasm)
   Genes: AAD15 [YOL165C]

6. Putative aryl-alcohol dehydrogenase AAD3 (EC 1.1.1.-) (iso6)
   NAD + 4-methylbenzyl alcohol + rev efficiency 4MBZALDH_iso6_enzyme ⇌ H+ + NADH + 4-methylbenzaldehyde + fwd efficiency 4MBZALDH_iso6_enzyme  (cytoplasm)
   Genes: YPL088W

7. Putative aryl-alcohol dehydrogenase AAD3 (EC 1.1.1.-) (iso1)
   NAD + 3-chlorobenzyl alcohol + rev efficiency r_4175_iso1_enzyme ⇌ H+ + NADH + 3-chlorobenzaldehyde + fwd efficiency r_4175_iso1_enzyme  (cytoplasm)
   Genes: AAD3 [YCR107W]

8. Putative aryl-alcohol dehydrogenase AAD3 (EC 1.1.1.-) (iso2)
   NAD + 3-chlorobenzyl alcohol + rev efficiency r_4175_iso2_enzyme ⇌ H+ + NADH + 3-chlorobenzaldehyde + fwd efficiency r_4175_iso2_enzyme  (cytoplasm)
   Genes: AAD4 [YDL243C]

9. Putative aryl-alcohol dehydrogenase AAD3 (EC 1.1.1.-) (iso3)
   NAD + 3-chlorobenzyl alcohol + rev efficiency r_4175_iso3_enzyme ⇌ H+ + NADH + 3-chlorobenzaldehyde + fwd efficiency r_4175_iso3_enzyme  (cytoplasm)
   Genes: AAD10 [YJR155W]

10. Putative aryl-alcohol dehydrogenase AAD3 (EC 1.1.1.-) (iso4)
   NAD + 3-chlorobenzyl alcohol + rev efficiency r_4175_iso4_enzyme ⇌ H+ + NADH + 3-chlorobenzaldehyde + fwd efficiency r_4175_iso4_enzyme  (cytoplasm)
   Genes: AAD14 [YNL331C]

11. Putative aryl-alcohol dehydrogenase AAD3 (EC 1.1.1.-) (iso5)
   NAD + 3-chlorobenzyl alcohol + rev efficiency r_4175_iso5_enzyme ⇌ H+ + NADH + 3-chlorobenzaldehyde + fwd efficiency r_4175_iso5_enzyme  (cytoplasm)
   Genes: AAD15 [YOL165C]

12. Putative aryl-alcohol dehydrogenase AAD3 (EC 1.1.1.-) (iso6)
   NAD + 3-chlorobenzyl alcohol + rev efficiency r_4175_iso6_enzyme ⇌ H+ + NADH + 3-chlorobenzaldehyde + fwd efficiency r_4175_iso6_enzyme  (cytoplasm)
   Genes: YPL088W

13. Putative aryl-alcohol dehydrogenase AAD3 (EC 1.1.1.-) (iso1)
   NAD + 4-isopropylbenzyl alcohol + rev efficiency r_4178_iso1_enzyme ⇌ H+ + NADH + p-cumic aldehyde + fwd efficiency r_4178_iso1_enzyme  (cytoplasm)
   Genes: AAD3 [YCR107W]

14. Putative aryl-alcohol dehydrogenase AAD3 (EC 1.1.1.-) (iso2)
   NAD + 4-isopropylbenzyl alcohol + rev efficiency r_4178_iso2_enzyme ⇌ H+ + NADH + p-cumic aldehyde + fwd efficiency r_4178_iso2_enzyme  (cytoplasm)
   Genes: AAD4 [YDL243C]

15. Putative aryl-alcohol dehydrogenase AAD3 (EC 1.1.1.-) (iso3)
   NAD + 4-isopropylbenzyl alcohol + rev efficiency r_4178_iso3_enzyme ⇌ H+ + NADH + p-cumic aldehyde + fwd efficiency r_4178_iso3_enzyme  (cytoplasm)
   Genes: AAD10 [YJR155W]

16. Putative aryl-alcohol dehydrogenase AAD3 (EC 1.1.1.-) (iso4)
   NAD + 4-isopropylbenzyl alcohol + rev efficiency r_4178_iso4_enzyme ⇌ H+ + NADH + p-cumic aldehyde + fwd efficiency r_4178_iso4_enzyme  (cytoplasm)
   Genes: AAD14 [YNL331C]

17. Putative aryl-alcohol dehydrogenase AAD3 (EC 1.1.1.-) (iso5)
   NAD + 4-isopropylbenzyl alcohol + rev efficiency r_4178_iso5_enzyme ⇌ H+ + NADH + p-cumic aldehyde + fwd efficiency r_4178_iso5_enzyme  (cytoplasm)
   Genes: AAD15 [YOL165C]

18. Putative aryl-alcohol dehydrogenase AAD3 (EC 1.1.1.-) (iso6)
   NAD + 4-isopropylbenzyl alcohol + rev efficiency r_4178_iso6_enzyme ⇌ H+ + NADH + p-cumic aldehyde + fwd efficiency r_4178_iso6_enzyme  (cytoplasm)
   Genes: YPL088W

19. Putative aryl-alcohol dehydrogenase AAD3 (EC 1.1.1.-) (iso1)
   NAD + 3-methylbenzyl alcohol → H+ + NADH + 3-methylbenzaldehyde + flux forward coupling for R_3MBZALDH + fwd efficiency 3MBZALDH_iso1_enzyme  (cytoplasm)
   Genes: AAD3 [YCR107W]
   KEGG R05347; MetaNetX MNXR94914

20. Putative aryl-alcohol dehydrogenase AAD3 (EC 1.1.1.-) (rev) (iso1)
   H+ + NADH + 3-methylbenzaldehyde → NAD + 3-methylbenzyl alcohol + flux reverse coupling for R_3MBZALDH + rev efficiency 3MBZALDH_iso1_enzyme  (cytoplasm)
   Genes: AAD3 [YCR107W]
   KEGG R05347; MetaNetX MNXR94914

21. Putative aryl-alcohol dehydrogenase AAD3 (EC 1.1.1.-) (iso2)
   NAD + 3-methylbenzyl alcohol → H+ + NADH + 3-methylbenzaldehyde + flux forward coupling for R_3MBZALDH + fwd efficiency 3MBZALDH_iso2_enzyme  (cytoplasm)
   Genes: AAD4 [YDL243C]
   KEGG R05347; MetaNetX MNXR94914

22. Putative aryl-alcohol dehydrogenase AAD3 (EC 1.1.1.-) (rev) (iso2)
   H+ + NADH + 3-methylbenzaldehyde → NAD + 3-methylbenzyl alcohol + flux reverse coupling for R_3MBZALDH + rev efficiency 3MBZALDH_iso2_enzyme  (cytoplasm)
   Genes: AAD4 [YDL243C]
   KEGG R05347; MetaNetX MNXR94914

23. Putative aryl-alcohol dehydrogenase AAD3 (EC 1.1.1.-) (iso3)
   NAD + 3-methylbenzyl alcohol → H+ + NADH + 3-methylbenzaldehyde + flux forward coupling for R_3MBZALDH + fwd efficiency 3MBZALDH_iso3_enzyme  (cytoplasm)
   Genes: AAD10 [YJR155W]
   KEGG R05347; MetaNetX MNXR94914

24. Putative aryl-alcohol dehydrogenase AAD3 (EC 1.1.1.-) (rev) (iso3)
   H+ + NADH + 3-methylbenzaldehyde → NAD + 3-methylbenzyl alcohol + flux reverse coupling for R_3MBZALDH + rev efficiency 3MBZALDH_iso3_enzyme  (cytoplasm)
   Genes: AAD10 [YJR155W]
   KEGG R05347; MetaNetX MNXR94914

25. Putative aryl-alcohol dehydrogenase AAD3 (EC 1.1.1.-) (iso4)
   NAD + 3-methylbenzyl alcohol → H+ + NADH + 3-methylbenzaldehyde + flux forward coupling for R_3MBZALDH + fwd efficiency 3MBZALDH_iso4_enzyme  (cytoplasm)
   Genes: AAD14 [YNL331C]
   KEGG R05347; MetaNetX MNXR94914

26. Putative aryl-alcohol dehydrogenase AAD3 (EC 1.1.1.-) (rev) (iso4)
   H+ + NADH + 3-methylbenzaldehyde → NAD + 3-methylbenzyl alcohol + flux reverse coupling for R_3MBZALDH + rev efficiency 3MBZALDH_iso4_enzyme  (cytoplasm)
   Genes: AAD14 [YNL331C]
   KEGG R05347; MetaNetX MNXR94914

27. Putative aryl-alcohol dehydrogenase AAD3 (EC 1.1.1.-) (iso5)
   NAD + 3-methylbenzyl alcohol → H+ + NADH + 3-methylbenzaldehyde + flux forward coupling for R_3MBZALDH + fwd efficiency 3MBZALDH_iso5_enzyme  (cytoplasm)
   Genes: AAD15 [YOL165C]
   KEGG R05347; MetaNetX MNXR94914

28. Putative aryl-alcohol dehydrogenase AAD3 (EC 1.1.1.-) (rev) (iso5)
   H+ + NADH + 3-methylbenzaldehyde → NAD + 3-methylbenzyl alcohol + flux reverse coupling for R_3MBZALDH + rev efficiency 3MBZALDH_iso5_enzyme  (cytoplasm)
   Genes: AAD15 [YOL165C]
   KEGG R05347; MetaNetX MNXR94914

29. Putative aryl-alcohol dehydrogenase AAD3 (EC 1.1.1.-) (iso6)
   NAD + 3-methylbenzyl alcohol → H+ + NADH + 3-methylbenzaldehyde + flux forward coupling for R_3MBZALDH + fwd efficiency 3MBZALDH_iso6_enzyme  (cytoplasm)
   Genes: YPL088W
   KEGG R05347; MetaNetX MNXR94914

30. Putative aryl-alcohol dehydrogenase AAD3 (EC 1.1.1.-) (rev) (iso6)
   H+ + NADH + 3-methylbenzaldehyde → NAD + 3-methylbenzyl alcohol + flux reverse coupling for R_3MBZALDH + rev efficiency 3MBZALDH_iso6_enzyme  (cytoplasm)
   Genes: YPL088W
   KEGG R05347; MetaNetX MNXR94914

31. Benzyl alcohol:NAD+ oxidoreductase (iso1), EC 1.1.1.-
   NAD + benzyl alcohol → H+ + NADH + benzaldehyde + flux forward coupling for R_BZALDH + fwd efficiency BZALDH_iso1_enzyme  (cytoplasm)
   Genes: AAD3 [YCR107W]
   KEGG R01763; MetaNetX MNXR96362

32. Benzyl alcohol:NAD+ oxidoreductase (rev) (iso1), EC 1.1.1.-
   H+ + NADH + benzaldehyde → NAD + benzyl alcohol + flux reverse coupling for R_BZALDH + rev efficiency BZALDH_iso1_enzyme  (cytoplasm)
   Genes: AAD3 [YCR107W]
   KEGG R01763; MetaNetX MNXR96362

33. Benzyl alcohol:NAD+ oxidoreductase (iso2), EC 1.1.1.-
   NAD + benzyl alcohol → H+ + NADH + benzaldehyde + flux forward coupling for R_BZALDH + fwd efficiency BZALDH_iso2_enzyme  (cytoplasm)
   Genes: AAD4 [YDL243C]
   KEGG R01763; MetaNetX MNXR96362

34. Benzyl alcohol:NAD+ oxidoreductase (rev) (iso2), EC 1.1.1.-
   H+ + NADH + benzaldehyde → NAD + benzyl alcohol + flux reverse coupling for R_BZALDH + rev efficiency BZALDH_iso2_enzyme  (cytoplasm)
   Genes: AAD4 [YDL243C]
   KEGG R01763; MetaNetX MNXR96362

35. Benzyl alcohol:NAD+ oxidoreductase (iso3), EC 1.1.1.-
   NAD + benzyl alcohol → H+ + NADH + benzaldehyde + flux forward coupling for R_BZALDH + fwd efficiency BZALDH_iso3_enzyme  (cytoplasm)
   Genes: AAD10 [YJR155W]
   KEGG R01763; MetaNetX MNXR96362

36. Benzyl alcohol:NAD+ oxidoreductase (rev) (iso3), EC 1.1.1.-
   H+ + NADH + benzaldehyde → NAD + benzyl alcohol + flux reverse coupling for R_BZALDH + rev efficiency BZALDH_iso3_enzyme  (cytoplasm)
   Genes: AAD10 [YJR155W]
   KEGG R01763; MetaNetX MNXR96362

37. Benzyl alcohol:NAD+ oxidoreductase (iso4), EC 1.1.1.-
   NAD + benzyl alcohol → H+ + NADH + benzaldehyde + flux forward coupling for R_BZALDH + fwd efficiency BZALDH_iso4_enzyme  (cytoplasm)
   Genes: AAD14 [YNL331C]
   KEGG R01763; MetaNetX MNXR96362

38. Benzyl alcohol:NAD+ oxidoreductase (rev) (iso4), EC 1.1.1.-
   H+ + NADH + benzaldehyde → NAD + benzyl alcohol + flux reverse coupling for R_BZALDH + rev efficiency BZALDH_iso4_enzyme  (cytoplasm)
   Genes: AAD14 [YNL331C]
   KEGG R01763; MetaNetX MNXR96362

39. Benzyl alcohol:NAD+ oxidoreductase (iso5), EC 1.1.1.-
   NAD + benzyl alcohol → H+ + NADH + benzaldehyde + flux forward coupling for R_BZALDH + fwd efficiency BZALDH_iso5_enzyme  (cytoplasm)
   Genes: AAD15 [YOL165C]
   KEGG R01763; MetaNetX MNXR96362

40. Benzyl alcohol:NAD+ oxidoreductase (rev) (iso5), EC 1.1.1.-
   H+ + NADH + benzaldehyde → NAD + benzyl alcohol + flux reverse coupling for R_BZALDH + rev efficiency BZALDH_iso5_enzyme  (cytoplasm)
   Genes: AAD15 [YOL165C]
   KEGG R01763; MetaNetX MNXR96362

41. Benzyl alcohol:NAD+ oxidoreductase (iso6), EC 1.1.1.-
   NAD + benzyl alcohol → H+ + NADH + benzaldehyde + flux forward coupling for R_BZALDH + fwd efficiency BZALDH_iso6_enzyme  (cytoplasm)
   Genes: YPL088W
   KEGG R01763; MetaNetX MNXR96362

42. Benzyl alcohol:NAD+ oxidoreductase (rev) (iso6), EC 1.1.1.-
   H+ + NADH + benzaldehyde → NAD + benzyl alcohol + flux reverse coupling for R_BZALDH + rev efficiency BZALDH_iso6_enzyme  (cytoplasm)
   Genes: YPL088W
   KEGG R01763; MetaNetX MNXR96362

43. Putative aryl-alcohol dehydrogenase AAD3 (EC 1.1.1.-) (iso1)
   NAD + 3-hydroxybenzyl alcohol → H+ + NADH + 3-hydroxybenzaldehyde + flux forward coupling for R_r_4176 + fwd efficiency r_4176_iso1_enzyme  (cytoplasm)
   Genes: AAD3 [YCR107W]

44. Putative aryl-alcohol dehydrogenase AAD3 (EC 1.1.1.-) (rev) (iso1)
   H+ + NADH + 3-hydroxybenzaldehyde → NAD + 3-hydroxybenzyl alcohol + flux reverse coupling for R_r_4176 + rev efficiency r_4176_iso1_enzyme  (cytoplasm)
   Genes: AAD3 [YCR107W]

45. Putative aryl-alcohol dehydrogenase AAD3 (EC 1.1.1.-) (iso2)
   NAD + 3-hydroxybenzyl alcohol → H+ + NADH + 3-hydroxybenzaldehyde + flux forward coupling for R_r_4176 + fwd efficiency r_4176_iso2_enzyme  (cytoplasm)
   Genes: AAD4 [YDL243C]

46. Putative aryl-alcohol dehydrogenase AAD3 (EC 1.1.1.-) (rev) (iso2)
   H+ + NADH + 3-hydroxybenzaldehyde → NAD + 3-hydroxybenzyl alcohol + flux reverse coupling for R_r_4176 + rev efficiency r_4176_iso2_enzyme  (cytoplasm)
   Genes: AAD4 [YDL243C]

47. Putative aryl-alcohol dehydrogenase AAD3 (EC 1.1.1.-) (iso3)
   NAD + 3-hydroxybenzyl alcohol → H+ + NADH + 3-hydroxybenzaldehyde + flux forward coupling for R_r_4176 + fwd efficiency r_4176_iso3_enzyme  (cytoplasm)
   Genes: AAD10 [YJR155W]

48. Putative aryl-alcohol dehydrogenase AAD3 (EC 1.1.1.-) (rev) (iso3)
   H+ + NADH + 3-hydroxybenzaldehyde → NAD + 3-hydroxybenzyl alcohol + flux reverse coupling for R_r_4176 + rev efficiency r_4176_iso3_enzyme  (cytoplasm)
   Genes: AAD10 [YJR155W]

49. Putative aryl-alcohol dehydrogenase AAD3 (EC 1.1.1.-) (iso4)
   NAD + 3-hydroxybenzyl alcohol → H+ + NADH + 3-hydroxybenzaldehyde + flux forward coupling for R_r_4176 + fwd efficiency r_4176_iso4_enzyme  (cytoplasm)
   Genes: AAD14 [YNL331C]

50. Putative aryl-alcohol dehydrogenase AAD3 (EC 1.1.1.-) (rev) (iso4)
   H+ + NADH + 3-hydroxybenzaldehyde → NAD + 3-hydroxybenzyl alcohol + flux reverse coupling for R_r_4176 + rev efficiency r_4176_iso4_enzyme  (cytoplasm)
   Genes: AAD14 [YNL331C]

51. Putative aryl-alcohol dehydrogenase AAD3 (EC 1.1.1.-) (iso5)
   NAD + 3-hydroxybenzyl alcohol → H+ + NADH + 3-hydroxybenzaldehyde + flux forward coupling for R_r_4176 + fwd efficiency r_4176_iso5_enzyme  (cytoplasm)
   Genes: AAD15 [YOL165C]

52. Putative aryl-alcohol dehydrogenase AAD3 (EC 1.1.1.-) (rev) (iso5)
   H+ + NADH + 3-hydroxybenzaldehyde → NAD + 3-hydroxybenzyl alcohol + flux reverse coupling for R_r_4176 + rev efficiency r_4176_iso5_enzyme  (cytoplasm)
   Genes: AAD15 [YOL165C]

53. Putative aryl-alcohol dehydrogenase AAD3 (EC 1.1.1.-) (iso6)
   NAD + 3-hydroxybenzyl alcohol → H+ + NADH + 3-hydroxybenzaldehyde + flux forward coupling for R_r_4176 + fwd efficiency r_4176_iso6_enzyme  (cytoplasm)
   Genes: YPL088W

54. Putative aryl-alcohol dehydrogenase AAD3 (EC 1.1.1.-) (rev) (iso6)
   H+ + NADH + 3-hydroxybenzaldehyde → NAD + 3-hydroxybenzyl alcohol + flux reverse coupling for R_r_4176 + rev efficiency r_4176_iso6_enzyme  (cytoplasm)
   Genes: YPL088W

Subsystem: Methylglyoxal metabolism